Glyoxylate and dicarboxylate metabolism in an organism or community that the file does not name
Subsystem of Bacillus_SEED_model (Waschina/gapseqEval), a genome-scale metabolic model of an organism or community that the file does not name. It holds 12 reactions and 11 genes.
The model file names no subsystems; reactions are grouped by the subsystem or pathway that their identifiers have in BiGG, VMH, KEGG or MetaCyc, so a group may be only a fragment of its pathway.

1. Glycerate NAD plus oxidoreductase (rxn01280_c0), EC 1.1.1.60
   NAD + Glycerate ⇌ NADH + H+ + Tartronate semialdehyde  (cytosol_0)
   Genes: 6666666.524380.peg.1506 or 6666666.524380.peg.1506

2. Glycerate NADP plus oxidoreductase (rxn01281_c0), EC 1.1.1.60
   NADP + Glycerate ⇌ NADPH + H+ + Tartronate semialdehyde  (cytosol_0)
   Genes: 6666666.524380.peg.1506 or 6666666.524380.peg.1506

3. rxn03440 (rxn03440_c0), EC 4.2.1.148
   L-erythro-3-Methylmalyl-CoA ⇌ H2O + Mesaconyl-CoA  (cytosol_0)
   Genes: 6666666.524380.peg.3068

4. Glycolate:NADP+ oxidoreductase (rxn00324_c0), EC 1.1.1.26, 1.1.1.79
   NADP + Glycolate ⇌ NADPH + Glyoxalate + H+  (cytosol_0)
   Genes: (6666666.524380.peg.3716 or 6666666.524380.peg.2000) and 6666666.524380.peg.3716

5. Glycolate:NAD+ oxidoreductase (rxn00512_c0), EC 1.1.1.26, 1.1.1.29, 1.1.99.14
   NAD + Glycolate ⇌ NADH + Glyoxalate + H+  (cytosol_0)
   Genes: (6666666.524380.peg.3716 and (6666666.524380.peg.2000 or 6666666.524380.peg.3716)) or 6666666.524380.peg.3716

6. 4 hydroxy 2 oxoglutarate glyoxylate lyase pyruvate forming (rxn00328_c0), EC 4.1.3.16, 4.1.3.42
   4-Hydroxy-2-oxoglutarate ⇌ Pyruvate + Glyoxalate  (cytosol_0)
   Genes: (6666666.524380.peg.2386 and 6666666.524380.peg.2386) or 6666666.524380.peg.2386

7. 2 oxoglutarate glyoxylate succinaldehydetransferase decarboxylating (rxn00332_c0), EC 2.2.1.5
   CO2 + 2-Hydroxy-3-oxoadipate ⇌ 2-Oxoglutarate + Glyoxalate + H+  (cytosol_0)
   Genes: 6666666.524380.peg.3306

8. L-Glutamate:ferredoxin oxidoreductase (transaminating) (rxn12822_c0), EC 1.4.7.1
   2 L-Glutamate + 2 Oxidizedferredoxin ⇌ 2-Oxoglutarate + L-Glutamine + 2 H+ + 2 Reducedferredoxin  (cytosol_0)
   Genes: 6666666.524380.peg.707

9. Glycolate oxygen 2 oxidoreductase (rxn00333_c0), EC 1.1.3.15
   O2 + Glycolate → H2O2 + Glyoxalate  (cytosol_0)
   Genes: unknown gene and 6666666.524380.peg.3084

10. 10-Formyltetrahydrofolate amidohydrolase (rxn00691_c0), EC 3.5.1.10
   H2O + 10-Formyltetrahydrofolate → Formate + H+ + Tetrahydrofolate  (cytosol_0)
   Genes: 6666666.524380.peg.1408

11. glycine synthase (rxn00908_c0), EC 1.4.4.2, 1.8.1.4, 2.1.2.10
   NAD + Glycine + Tetrahydrofolate ⇌ NADH + CO2 + NH3 + 5-10-Methylenetetrahydrofolate  (cytosol_0)
   Genes: 6666666.524380.peg.698

12. hydroxypyruvate carboxy lyase glycolaldehyde forming (rxn01014_c0), EC 4.1.1.40
   H+ + Hydroxypyruvate ⇌ CO2 + Glycolaldehyde  (cytosol_0)
   Genes: 6666666.524380.peg.2901

Genes: 6666666.524380.peg.1506, 6666666.524380.peg.3068, 6666666.524380.peg.3716, 6666666.524380.peg.2000, 6666666.524380.peg.698, 6666666.524380.peg.3084, 6666666.524380.peg.2386, 6666666.524380.peg.1408, 6666666.524380.peg.707, 6666666.524380.peg.3306, 6666666.524380.peg.2901